Glycine, serine and threonine metabolism in an organism or community that the file does not name
Subsystem of GCF_902166105.1 (pascalaldo/bigg_models_data), a genome-scale metabolic model of an organism or community that the file does not name. It holds 3 reactions and 2 genes.
The model file names no subsystems; reactions are grouped by the subsystem or pathway that their identifiers have in BiGG, VMH, KEGG or MetaCyc, so a group may be only a fragment of its pathway.

- L-Serine → 2-aminoprop-2-enoate + H2O + H+ in the cytosol. SERDA, encoded by CLOINNGCF_902166105_22325.
- 2-aminoprop-2-enoate + H2O + H+ → Ammonium + Pyruvate in the cytosol. APDH, no gene assigned.
- L-Serine ⇌ D-Serine in the cytosol. Serine racemase (EC 5.1.1.10, 5.1.1.18), encoded by CLOINNGCF_902166105_20860.